One subsystem of GCA_003697165.2 (dienerlab/2026_strain_course), a genome-scale metabolic model of an organism or community that the file does not name: 29 reactions and 12 genes.

- CoA + 3-Oxoadipyl-CoA -> Acetyl-CoA + Succinyl-CoA in the cytosol. Succinyl-CoA:acetyl-CoA C-acyltransferase (EC 2.3.1.16, 2.3.1.9), encoded by CP033092_2_1500 or CP033092_2_1614 or CP033092_2_4437 or CP033092_2_934.
- Acetyl-CoA + Propionyl-CoA <-> CoA + 2-Methylacetoacetyl-CoA in the cytosol. acetyl-CoA:propanoyl-CoA 2-C-acetyltransferase (EC 2.3.1.16, 2.3.1.9), encoded by CP033092_2_1500 or CP033092_2_1614 or CP033092_2_4437 or CP033092_2_934.
- Acetyl-CoA + Butyryl-CoA <-> CoA + 3-Oxohexanoyl-CoA in the cytosol. butanoyl-CoA:acetyl-CoA C-butanoyltransferase (EC 2.3.1.16, 2.3.1.9), encoded by CP033092_2_1500 or CP033092_2_1614 or CP033092_2_4437 or CP033092_2_934.
- Acetyl-CoA + Octanoyl-CoA <-> CoA + 3-Oxodecanoyl-CoA in the cytosol. Octanoyl-CoA:acetyl-CoA C-acyltransferase (EC 2.3.1.16, 2.3.1.9), encoded by CP033092_2_1500 or CP033092_2_1614 or CP033092_2_4437 or CP033092_2_934.
- Acetyl-CoA + Myristoyl-CoA <-> CoA + 3-Oxopalmitoyl-CoA in the cytosol. myristoyl-CoA:acetylCoA C-myristoyltransferase (EC 2.3.1.16, 2.3.1.9), encoded by CP033092_2_1500 or CP033092_2_1614 or CP033092_2_4437 or CP033092_2_934.
- Acetyl-CoA + Decanoyl-CoA <-> CoA + 3-Oxododecanoyl-CoA in the cytosol. Decanoyl-CoA:acetyl-CoA C-acyltransferase (EC 2.3.1.16, 2.3.1.9), encoded by CP033092_2_1500 or CP033092_2_1614 or CP033092_2_4437 or CP033092_2_934.
- Acetyl-CoA + Hexanoyl-CoA <-> CoA + 3-Oxooctanoyl-CoA in the cytosol. Hexanoyl-CoA:acetyl-CoA C-acyltransferase (EC 2.3.1.16, 2.3.1.9), encoded by CP033092_2_1500 or CP033092_2_1614 or CP033092_2_4437 or CP033092_2_934.
- CoA + Benzoyl acetyl-CoA <-> H+ + Acetyl-CoA + Benzoyl-CoA in the cytosol. rxn03796 (EC 2.3.1.16, 2.3.1.9), encoded by CP033092_2_1500 or CP033092_2_1614 or CP033092_2_4437 or CP033092_2_934.
- Acetyl-CoA + Acyl-CoA <-> CoA + 3-Oxoacyl-CoA in the cytosol. Acyl-CoA:acetyl-CoA C-acyltransferase (EC 2.3.1.16, 2.3.1.9), encoded by CP033092_2_1500 or CP033092_2_1614 or CP033092_2_4437 or CP033092_2_934.
- Acetyl-CoA + Lauroyl-CoA <-> CoA + 3-Oxotetradecanoyl-CoA in the cytosol. Lauroyl-CoA:acetyl-CoA C-acyltransferase (EC 2.3.1.16, 2.3.1.9), encoded by CP033092_2_1500 or CP033092_2_1614 or CP033092_2_4437 or CP033092_2_934.
- Acetyl-CoA + OPC6-CoA <-> CoA + 3-Oxo-OPC8-CoA in the cytosol. rxn07681 (EC 2.3.1.16, 2.3.1.9), encoded by CP033092_2_1500 or CP033092_2_1614 or CP033092_2_4437 or CP033092_2_934.
- Acetyl-CoA + OPC4-CoA <-> CoA + 3-Oxo-OPC6-CoA in the cytosol. rxn07685 (EC 2.3.1.16, 2.3.1.9), encoded by CP033092_2_1500 or CP033092_2_1614 or CP033092_2_4437 or CP033092_2_934.
- Acetyl-CoA + (+)-7-Isojasmonic acid CoA <-> CoA + 3-Oxo-OPC4-CoA in the cytosol. rxn07689 (EC 2.3.1.16, 2.3.1.9), encoded by CP033092_2_1500 or CP033092_2_1614 or CP033092_2_4437 or CP033092_2_934.
- Acetyl-CoA + (4Z,7Z,10Z,13Z,16Z,19Z)-Docosahexaenoyl-CoA <-> CoA + (6Z,9Z,12Z,15Z,18Z,21Z)-3-Oxotetracosahexa-6,9,12,15,18,21-enoyl-CoA in the cytosol. rxn07727 (EC 2.3.1.16, 2.3.1.9), encoded by CP033092_2_1500 or CP033092_2_1614 or CP033092_2_4437 or CP033092_2_934.
- Acetyl-CoA + (4Z,7Z,10Z,13Z,16Z)-Docosapentaenoyl-CoA <-> CoA + (6Z,9Z,12Z,15Z,18Z)-3-Oxotetracosapenta-6,9,12,15,18-enoyl-CoA in the cytosol. rxn07743 (EC 2.3.1.16, 2.3.1.9), encoded by CP033092_2_1500 or CP033092_2_1614 or CP033092_2_4437 or CP033092_2_934.
- CoA + 7-Methyl-3-oxo-6-octenoyl-CoA <-> Acetyl-CoA + 5-Methylhex-4-enoyl-CoA in the cytosol. 7-methyl-3-oxo-6-octenoyl-CoA:acetyl-CoA C-acyltransferase (EC 2.3.1.16, 2.3.1.9), encoded by CP033092_2_1500 or CP033092_2_1614 or CP033092_2_4437 or CP033092_2_934.
- CoA + 5-Methyl-3-oxo-4-hexenoyl-CoA <-> H+ + Acetyl-CoA + Dimethylacryloyl-CoA in the cytosol. 3-methylcrotonyl-CoA:acetyl-CoA C-acyltransferase (EC 2.3.1.16, 2.3.1.9), encoded by CP033092_2_1500 or CP033092_2_1614 or CP033092_2_4437 or CP033092_2_934.
- 2-Oxoglutarate + L-Leucine <-> L-Glutamate + 4MOP in the cytosol. L-Leucine:2-oxoglutarate aminotransferase (EC 2.6.1.6, 2.6.1.42), encoded by CP033092_2_2931 or CP033092_2_4223 or CP033092_2_4529.
- 2-Oxoglutarate + L-Valine <-> L-Glutamate + 3-Methyl-2-oxobutanoate in the cytosol. L-Valine:2-oxoglutarate aminotransferase (EC 2.6.1.6, 2.6.1.42), encoded by CP033092_2_2931 or CP033092_2_4223 or CP033092_2_4529.
- 2-Oxoglutarate + L-Isoleucine <-> L-Glutamate + 3MOP in the cytosol. L-Isoleucine:2-oxoglutarate aminotransferase (EC 2.6.1.6, 2.6.1.42), encoded by CP033092_2_2931 or CP033092_2_4223 or CP033092_2_4529.
- NAD + CoA + 3MOP -> CO2 + NADH + 2-Methylbutyryl-CoA in the cytosol. (S)-3-methyl-2-oxopentanoate:NAD+ 2-oxidoreductase (CoA-methylbutanoylating) (EC 1.2.1.25), encoded by CP033092_2_3127 or CP033092_2_4221.
- NAD + CoA + 3-Methyl-2-oxobutanoate -> CO2 + NADH + Isobutyryl-CoA in the cytosol. 3-methyl-2-oxobutanoate:NAD+ oxidoreductase (CoA-mehtylpropanoylating) (EC 1.2.1.25), encoded by CP033092_2_3127 or CP033092_2_4221.
- NAD + CoA + 4MOP -> CO2 + NADH + Isovaleryl-CoA in the cytosol. 4-methyl-2-oxopentanoate:NAD+ oxidoreductase (CoA-mehtylpropanoylating) (EC 1.2.1.25), encoded by CP033092_2_3127 or CP033092_2_4221.
- (S)-3-Hydroxybutyryl-CoA <-> H2O + Crotonyl-CoA in the cytosol. (S)-3-Hydroxybutanoyl-CoA hydro-lyase (EC 4.2.1.55), encoded by CP033092_2_3981.
- (R)-3-Hydroxybutanoyl-CoA <-> H2O + Crotonyl-CoA in the cytosol. (3R)-3-Hydroxybutanoyl-CoA hydro-lyase (EC 4.2.1.55), encoded by CP033092_2_3981.
- H2O + H+ + Crotonyl-CoA <-> 3-Hydroxybutanoyl-CoA in the cytosol. rxn03874 (EC 4.2.1.55), encoded by CP033092_2_3981.
- 2-methyl-3-hydroxy-butyryl-CoA <-> H2O + Tiglyl-CoA in the cytosol. (2S,3S)-3-Hydroxy-2-methylbutanoyl-CoA hydro-liase (EC 4.2.1.17), encoded by CP033092_2_1501 or CP033092_2_4436.
- CoA + 3alpha,7alpha-Dihydroxy-5beta-24-oxocholestanoyl-CoA -> Propionyl-CoA + Chenodeoxyglycocholoyl-CoA in the cytosol. acetyl-CoA C-acyltransferase, putative / 3-ketoacyl-CoA thiolase, putative (EC 2.3.1.16, 2.3.1.9), encoded by CP033092_2_1500 or CP033092_2_1614 or CP033092_2_4437 or CP033092_2_934.
- CoA + 3-Oxostearoyl-CoA -> H+ + Acetyl-CoA + Palmitoyl-CoA in the cytosol. 3-ketoacyl-CoA thiolase (EC 2.3.1.16, 2.3.1.9), encoded by CP033092_2_1500 or CP033092_2_1614 or CP033092_2_4437 or CP033092_2_934.

Genes: CP033092_2_1500, CP033092_2_1614, CP033092_2_4437, CP033092_2_934, CP033092_2_2931, CP033092_2_4223, CP033092_2_4529, CP033092_2_3127, CP033092_2_4221, CP033092_2_3981, CP033092_2_1501, CP033092_2_4436

Subsystem: L-isoleucine degradation I